# Cardiolipin Biosynthesis CL(i-14:0/i-17:0/i-15:0/i-15:0) (SMP0063399, PW064358)

Organism: Homo sapiens
Category: Disease

## Summary
Cardiolipin (CL) is an important component of the inner mitochondrial membrane where it constitutes about 20% of the total lipid composition. It is essential for the optimal function of numerous enzymes that are involved in mitochondrial energy metabolism. (Wikipedia) Cardiolipin biosynthesis occurs mainly in the mitochondria, but there also exists an alternative synthesis route for CDP-diacylglycerol that takes place in the endoplasmic reticulum. This second route may supplement this pathway. All membrane-localized enzymes are coloured dark green in the image. First, dihydroxyacetone phosphate (or glycerone phosphate) from glycolysis is used by the cytosolic enzyme glycerol-3-phosphate dehydrogenase [NAD(+)] to synthesize sn-glycerol 3-phosphate. Second, the mitochondrial outer membrane enzyme glycerol-3-phosphate acyltransferase esterifies an acyl-group to the sn-1 position of sn-glycerol 3-phosphate to form 1-acyl-sn-glycerol 3-phosphate (lysophosphatidic acid or LPA). Third, the enzyme 1-acyl-sn-glycerol-3-phosphate acyltransferase converts LPA into phosphatidic acid (PA or 1,2-diacyl-sn-glycerol 3-phosphate) by esterifying an acyl-group to the sn-2 position of the glycerol backbone. PA is then transferred to the inner mitochondrial membrane to continue cardiolipin synthesis. Fourth, magnesium-dependent phosphatidate cytidylyltransferase catalyzes the conversion of PA into CDP-diacylglycerol. Fifth, CDP-diacylglycerol--glycerol-3-phosphate 3-phosphatidyltransferase synthesizes phosphatidylglycerophosphate (PGP). Sixth, phosphatidylglycerophosphatase and protein-tyrosine phosphatase dephosphorylates PGP to form phosphatidylglycerol (PG). Last, cardiolipin synthase catalyzes the synthesis of cardiolipin by transferring a phosphatidyl group from a second CDP-diacylglycerol to PG. It requires a divalent metal cation cofactor. Newly synthesized cardiolipins undergo remodeling, a process carried out by the enzyme tafazzin. A mutated tafazzin gene disrupts this post-synthetic remodeling and causes Barth syndrome (BTHS), an X-linked human disease (PMID: 16973164). BTHS patients seem to lack acyl specificity and consequently, many potential cardiolipin species can exist (PMID: 16226238).

## Proteins
Phosphatidate cytidylyltransferase 2 (CDS2, O95674); Cardiolipin synthase (CRLS1, Q9UJA2); CDP-diacylglycerol--glycerol-3-phosphate 3-phosphatidyltransferase, mitochondrial (PGS1, Q32NB8); Glycerol-3-phosphate acyltransferase 1, mitochondrial (GPAM, Q9HCL2); Glycerol-3-phosphate dehydrogenase [NAD(+)], cytoplasmic (GPD1, P21695); Phosphatidylglycerophosphatase and protein-tyrosine phosphatase 1 (PTPMT1, Q8WUK0); 1-acyl-sn-glycerol-3-phosphate acyltransferase epsilon (AGPAT5, Q9NUQ2)

## Metabolites
CDP-DG(i-14:0/i-17:0); CDP-DG(i-15:0/i-15:0); CL(i-14:0/i-17:0/i-15:0/i-15:0); Coenzyme A; Cytidine monophosphate; Cytidine triphosphate; Dihydroxyacetone phosphate; Glycerol 3-phosphate; Hydrogen Ion; Isoheptadecanoyl-CoA; Isotetradecanoyl-CoA; LPA(i-14:0/0:0); NAD; NADH; PA(i-14:0/i-17:0); PG(i-14:0/i-17:0); PGP(i-14:0/i-17:0); Phosphate; Pyrophosphate; Water

## Reactions
1. NADH + Dihydroxyacetone phosphate + Hydrogen Ion => NAD + Glycerol 3-phosphate; catalyst: Glycerol-3-phosphate dehydrogenase [NAD(+)], cytoplasmic (GPD1)
2. Isotetradecanoyl-CoA + Glycerol 3-phosphate => Coenzyme A + LPA(i-14:0/0:0); catalyst: Glycerol-3-phosphate acyltransferase 1, mitochondrial (GPAM)
3. LPA(i-14:0/0:0) + Isoheptadecanoyl-CoA => Coenzyme A + PA(i-14:0/i-17:0); catalyst: 1-acyl-sn-glycerol-3-phosphate acyltransferase epsilon (AGPAT5)
4. Cytidine triphosphate + PA(i-14:0/i-17:0) => CDP-DG(i-14:0/i-17:0) + Pyrophosphate; catalyst: Phosphatidate cytidylyltransferase 2 (CDS2); EC 2.7.7.41
5. CDP-DG(i-14:0/i-17:0) + Glycerol 3-phosphate => Cytidine monophosphate + PGP(i-14:0/i-17:0); catalyst: CDP-diacylglycerol--glycerol-3-phosphate 3-phosphatidyltransferase, mitochondrial (PGS1); EC 2.7.8.5
6. PGP(i-14:0/i-17:0) + Water => PG(i-14:0/i-17:0) + Phosphate; catalyst: Phosphatidylglycerophosphatase and protein-tyrosine phosphatase 1 (PTPMT1)
7. PG(i-14:0/i-17:0) + CDP-DG(i-15:0/i-15:0) => Cytidine monophosphate + CL(i-14:0/i-17:0/i-15:0/i-15:0); catalyst: Cardiolipin synthase (CRLS1)

## Linked pathways
Glycolysis via Dihydroxyacetone phosphate

## References
PMID 16678169, PMID 21173190, PMID 22409430, PMID 18238778, PMID 16460752, PMID 24549054, PMID 7772607, PMID 14702039, PMID 17974005